A KEGG organism pathway
Organism: Lawsonia intracellularis PHE/MN1-00 (Prokaryotes > Bacteria > Thermodesulfobacteriota > Lawsonia)
The steps and any description are KEGG's general ones. This genome's genes are matched to them by orthology.

Reaction sequence 1
1. D-Fructose 6-phosphate => D-Glucosamine 6-phosphate. L-Glutamine + D-Fructose 6-phosphate <=> L-Glutamate + D-Glucosamine 6-phosphate (R00768, EC 2.6.1.16). Catalysed by glutamine---fructose-6-phosphate transaminase (isomerizing): glmS (LI0661).
2. D-Glucosamine 6-phosphate => alpha-D-Glucosamine 1-phosphate. alpha-D-Glucosamine 1-phosphate <=> D-Glucosamine 6-phosphate (R02060, EC 5.4.2.10). Catalysed by phosphoglucosamine mutase: LI0192.
3. alpha-D-Glucosamine 1-phosphate => N-Acetyl-alpha-D-glucosamine 1-phosphate. Acetyl-CoA + alpha-D-Glucosamine 1-phosphate <=> CoA + N-Acetyl-alpha-D-glucosamine 1-phosphate (R05332, EC 2.3.1.157). Catalysed by bifunctional UDP-N-acetylglucosamine pyrophosphorylase / glucosamine-1-phosphate N-acetyltransferase: glmU (LI0801).
4. N-Acetyl-alpha-D-glucosamine 1-phosphate => UDP-N-acetyl-alpha-D-glucosamine. UTP + N-Acetyl-alpha-D-glucosamine 1-phosphate <=> Diphosphate + UDP-N-acetyl-alpha-D-glucosamine (R00416, EC 2.7.7.23). Catalysed by bifunctional UDP-N-acetylglucosamine pyrophosphorylase / glucosamine-1-phosphate N-acetyltransferase: glmU.
5. UDP-N-acetyl-alpha-D-glucosamine => UDP-N-acetyl-3-(1-carboxyvinyl)-D-glucosamine. Phosphoenolpyruvate + UDP-N-acetyl-alpha-D-glucosamine <=> UDP-N-acetyl-3-(1-carboxyvinyl)-D-glucosamine + Orthophosphate (R00660, EC 2.5.1.7). Catalysed by UDP-N-acetylglucosamine 1-carboxyvinyltransferase: murA (LI0838).
6. UDP-N-acetyl-3-(1-carboxyvinyl)-D-glucosamine => UDP-N-acetylmuramate. UDP-N-acetylmuramate + NAD+ <=> UDP-N-acetyl-3-(1-carboxyvinyl)-D-glucosamine + NADH + H+ (R03191, EC 1.3.1.98). Catalysed by UDP-N-acetylmuramate dehydrogenase: LI1106. Alternatively: UDP-N-acetylmuramate + NADP+ <=> UDP-N-acetyl-3-(1-carboxyvinyl)-D-glucosamine + NADPH + H+ (R03192, EC 1.3.1.98). Catalysed by UDP-N-acetylmuramate dehydrogenase: LI1106.

Reaction sequence 2
1. Sedoheptulose 7-phosphate <=> D-glycero-beta-D-manno-Heptose 7-phosphate (R05645, EC 5.3.1.28). Catalysed by D-sedoheptulose 7-phosphate isomerase: gmhA (LI1010), gmhA (LIA019), LIC018.
2. D-glycero-beta-D-manno-Heptose 7-phosphate => D-glycero-beta-D-manno-Heptose 1,7-bisphosphate. ATP + D-glycero-beta-D-manno-Heptose 7-phosphate <=> ADP + D-glycero-beta-D-manno-Heptose 1,7-bisphosphate (R05646, EC 2.7.1.167). Catalysed by D-glycero-beta-D-manno-heptose-7-phosphate kinase: LI0816.
3. D-glycero-beta-D-manno-Heptose 1,7-bisphosphate => D-glycero-beta-D-manno-Heptose 1-phosphate. D-glycero-beta-D-manno-Heptose 1,7-bisphosphate + H2O <=> D-glycero-beta-D-manno-Heptose 1-phosphate + Orthophosphate (R05647, EC 3.1.3.82). Catalysed by D-glycero-D-manno-heptose 1,7-bisphosphate phosphatase: hisJ (LI0130), hisJ (LIC017).
4. D-glycero-beta-D-manno-Heptose 1-phosphate => ADP-D-glycero-beta-D-manno-heptose. ATP + D-glycero-beta-D-manno-Heptose 1-phosphate <=> Diphosphate + ADP-D-glycero-beta-D-manno-heptose (R05644, EC 2.7.7.70). Catalysed by D-glycero-beta-D-manno-heptose 1-phosphate adenylyltransferase: tagD (LI0019).
5. ADP-D-glycero-beta-D-manno-heptose <=> ADP-L-glycero-beta-D-manno-heptose (R05176, EC 5.1.3.20). Catalysed by ADP-L-glycero-D-manno-heptose 6-epimerase: LI0621.

Reaction sequence 3
1. D-Fructose 6-phosphate <=> D-Mannose 6-phosphate. D-Mannose 6-phosphate <=> D-Fructose 6-phosphate (R00772, EC 5.3.1.8). Catalysed by mannose-1-phosphate guanylyltransferase / mannose-6-phosphate isomerase: xanB (LI0984).
2. D-Mannose 6-phosphate <=> D-Mannose 1-phosphate (R01818, EC 5.4.2.8). Catalysed by phosphomannomutase / phosphoglucomutase: LI0674.
3. D-Mannose 1-phosphate => GDP-mannose. GTP + D-Mannose 1-phosphate <=> Diphosphate + GDP-mannose (R00885, EC 2.7.7.13). Catalysed by mannose-1-phosphate guanylyltransferase / mannose-6-phosphate isomerase: xanB.
4. GDP-mannose => GDP-4-dehydro-6-deoxy-D-mannose. GDP-mannose <=> GDP-4-dehydro-6-deoxy-D-mannose + H2O (R00888, EC 4.2.1.47). Catalysed by GDPmannose 4,6-dehydratase: gmd (LIC082).
5. GDP-4-dehydro-6-deoxy-D-mannose => GDP-4-amino-4,6-dideoxy-alpha-D-mannose. GDP-4-amino-4,6-dideoxy-alpha-D-mannose + 2-Oxoglutarate <=> GDP-4-dehydro-6-deoxy-D-mannose + L-Glutamate (R10460, EC 2.6.1.102). Catalysed by perosamine synthetase: LIB010, LIB016.

Reaction sequence 4
1. D-Ribulose 5-phosphate => D-Arabinose 5-phosphate. D-Arabinose 5-phosphate <=> D-Ribulose 5-phosphate (R01530, EC 5.3.1.13). Catalysed by arabinose-5-phosphate isomerase: kpsF (LI0083).
2. D-Arabinose 5-phosphate => 3-Deoxy-D-manno-octulosonate 8-phosphate. 3-Deoxy-D-manno-octulosonate 8-phosphate + Orthophosphate <=> Phosphoenolpyruvate + D-Arabinose 5-phosphate + H2O (R03254, EC 2.5.1.55). Catalysed by 2-dehydro-3-deoxyphosphooctonate aldolase (KDO 8-P synthase): kdsA (LI0452).
3. 3-Deoxy-D-manno-octulosonate 8-phosphate => 3-Deoxy-D-manno-octulosonate. 3-Deoxy-D-manno-octulosonate 8-phosphate + H2O <=> 3-Deoxy-D-manno-octulosonate + Orthophosphate (R03350, EC 3.1.3.45). Catalysed by 3-deoxy-D-manno-octulosonate 8-phosphate phosphatase (KDO 8-P phosphatase): LI0453.
4. 3-Deoxy-D-manno-octulosonate => CMP-3-deoxy-D-manno-octulosonate. CTP + 3-Deoxy-D-manno-octulosonate <=> Diphosphate + CMP-3-deoxy-D-manno-octulosonate (R03351, EC 2.7.7.38). Catalysed by 3-deoxy-manno-octulosonate cytidylyltransferase (CMP-KDO synthetase): LI0989.

Reaction sequence 5
1. D-Glucose 1-phosphate => dTDP-glucose. dTTP + D-Glucose 1-phosphate <=> Diphosphate + dTDP-glucose (R02328, EC 2.7.7.24). Catalysed by glucose-1-phosphate thymidylyltransferase: LI0577.
2. dTDP-glucose => dTDP-4-oxo-6-deoxy-D-glucose. dTDP-glucose <=> dTDP-4-oxo-6-deoxy-D-glucose + H2O (R06513, EC 4.2.1.46). Catalysed by dTDP-glucose 4,6-dehydratase: rfbB (LI1066).
3. dTDP-4-oxo-6-deoxy-D-glucose <=> dTDP-4-dehydro-beta-L-rhamnose (R06514, EC 5.1.3.13). Catalysed by dTDP-4-dehydrorhamnose 3,5-epimerase: rfbC (LIC004).
4. dTDP-4-dehydro-beta-L-rhamnose => dTDP-L-rhamnose. dTDP-L-rhamnose + NADP+ <=> dTDP-4-dehydro-beta-L-rhamnose + NADPH + H+ (R02777, EC 1.1.1.133). Catalysed by dTDP-4-dehydrorhamnose reductase: rfbD (LI1065).

Reaction sequence 6
1. alpha-D-Glucose => alpha-D-Glucose 6-phosphate. ATP + alpha-D-Glucose <=> ADP + alpha-D-Glucose 6-phosphate (R01786, EC 2.7.1.2). Catalysed by glucokinase: glk (LI1076).
2. alpha-D-Glucose 6-phosphate => D-Glucose 1-phosphate. D-Glucose 1-phosphate <=> alpha-D-Glucose 6-phosphate (R00959, EC 5.4.2.2). Catalysed by phosphomannomutase / phosphoglucomutase: LI0674.
3. D-Glucose 1-phosphate => UDP-glucose. UTP + D-Glucose 1-phosphate <=> Diphosphate + UDP-glucose (R00289, EC 2.7.7.9). Catalysed by UTP--glucose-1-phosphate uridylyltransferase: galU (LI0193).

Reaction sequence 7
1. UDP-glucose => UDP-glucuronate. UDP-glucose + H2O + 2 NAD+ <=> UDP-glucuronate + 2 NADH + 2 H+ (R00286, EC 1.1.1.22). Catalysed by UDPglucose 6-dehydrogenase: ugd (LI0730), ugd (LIC014).
2. UDP-glucuronate <=> UDP-D-galacturonate (R01385, EC 5.1.3.6). Catalysed by UDP-glucuronate 4-epimerase: LI0580.

Reaction sequence 8 (genes listed for only part of it)
1. UDP-N-acetyl-alpha-D-glucosamine => UDP-N-acetyl-2-amino-2-deoxy-D-glucuronate. UDP-N-acetyl-alpha-D-glucosamine + 2 NAD+ + H2O <=> UDP-N-acetyl-2-amino-2-deoxy-D-glucuronate + 2 NADH + 2 H+ (R00421, EC 1.1.1.136). Catalysed by UDP-N-acetyl-D-glucosamine/UDP-N-acetyl-D-galactosamine dehydrogenase: LIC093.
2. UDP-N-acetyl-2-amino-2-deoxy-D-glucuronate => UDP-2-acetamido-2-deoxy-alpha-D-ribo-hex-3-uluronate. UDP-N-acetyl-2-amino-2-deoxy-D-glucuronate + NAD+ <=> UDP-2-acetamido-2-deoxy-alpha-D-ribo-hex-3-uluronate + NADH + H+ (R10140, EC 1.1.1.335). Catalysed by UDP-N-acetyl-2-amino-2-deoxyglucuronate dehydrogenase: LIC097.
3. UDP-2-acetamido-2-deoxy-alpha-D-ribo-hex-3-uluronate => UDP-2-acetamido-3-amino-2,3-dideoxy-alpha-D-glucuronate. UDP-2-acetamido-2-deoxy-alpha-D-ribo-hex-3-uluronate + L-Glutamate <=> UDP-2-acetamido-3-amino-2,3-dideoxy-alpha-D-glucuronate + 2-Oxoglutarate (R10141, EC 2.6.1.98). Catalysed by UDP-2-acetamido-2-deoxy-ribo-hexuluronate aminotransferase: LIC095.
4. UDP-2-acetamido-3-amino-2,3-dideoxy-alpha-D-glucuronate => UDP-2,3-diacetamido-2,3-dideoxy-alpha-D-glucuronate. Acetyl-CoA + UDP-2-acetamido-3-amino-2,3-dideoxy-alpha-D-glucuronate <=> CoA + UDP-2,3-diacetamido-2,3-dideoxy-alpha-D-glucuronate (R10100, EC 2.3.1.201). Catalysed by UDP-2-acetamido-3-amino-2,3-dideoxy-glucuronate N-acetyltransferase: LIC094.
5. UDP-2,3-diacetamido-2,3-dideoxy-alpha-D-glucuronate => UDP-2,3-diacetamido-2,3-dideoxy-alpha-D-mannuronate. Reaction R09600. No gene is listed for this step.

Reaction sequence 9 (genes listed for only part of it)
1. Sedoheptulose 7-phosphate <=> D-glycero-alpha-D-manno-Heptose 7-phosphate (R09769, EC 5.3.1.28). Catalysed by D-sedoheptulose 7-phosphate isomerase: gmhA, LIC018.
2. D-glycero-alpha-D-manno-Heptose 7-phosphate => D-glycero-alpha-D-manno-Heptose 1,7-bisphosphate. D-glycero-alpha-D-manno-Heptose 7-phosphate + ATP <=> D-glycero-alpha-D-manno-Heptose 1,7-bisphosphate + ADP (R09770, EC 2.7.1.168). Catalysed by D-glycero-alpha-D-manno-heptose-7-phosphate kinase: mvaK1 (LIA008), mvaK1 (LIC011).
3. D-glycero-alpha-D-manno-Heptose 1,7-bisphosphate => D-glycero-alpha-D-manno-Heptose 1-phosphate. D-glycero-alpha-D-manno-Heptose 1,7-bisphosphate + H2O <=> D-glycero-alpha-D-manno-Heptose 1-phosphate + Orthophosphate (R09771, EC 3.1.3.83). Catalysed by D-glycero-D-manno-heptose 1,7-bisphosphate phosphatase: hisJ.
4. D-glycero-alpha-D-manno-Heptose 1-phosphate => GDP-D-glycero-alpha-D-manno-heptose. Reaction R09772. No gene is listed for this step.

Further reactions
- UDP-N-acetyl-D-galactosamine => UDP-N-acetyl-D-galactosaminuronic acid. UDP-N-acetyl-D-galactosamine + 2 NAD+ + H2O <=> UDP-N-acetyl-D-galactosaminuronic acid + 2 NADH + 2 H+ (R06894, EC 1.1.1.-). Catalysed by UDP-N-acetyl-D-glucosamine/UDP-N-acetyl-D-galactosamine dehydrogenase: LIC093.
- N-Acetylmuramic acid alpha-1-phosphate => UDP-N-acetylmuramate. N-Acetylmuramic acid alpha-1-phosphate + UTP <=> UDP-N-acetylmuramate + Diphosphate (R11025, EC 2.7.7.99). Catalysed by N-acetyl-alpha-D-muramate 1-phosphate uridylyltransferase: LIC010.
- UDP-D-xylose <=> UDP-L-arabinose. UDP-L-arabinose <=> UDP-D-xylose (R01473, EC 5.1.3.5). Catalysed by UDP-arabinose 4-epimerase: galE (LI0466).
- GDP-4-dehydro-6-deoxy-D-mannose => GDP-L-fucose. GDP-L-fucose + NADP+ <=> GDP-4-dehydro-6-deoxy-D-mannose + NADPH + H+ (R05692, EC 1.1.1.271). Catalysed by GDP-L-fucose synthase: LIC080.
- UDP-glucose <=> UDP-alpha-D-galactose (R00291, EC 5.1.3.2). Catalysed by UDP-glucose 4-epimerase: galE (LI0379), galE (LIC023), galE (LIC023-2).
- alpha-D-Glucose 6-phosphate <=> D-Fructose 6-phosphate (R13199, EC 5.3.1.9). Catalysed by glucose-6-phosphate isomerase: pgi (LI0879).

This pathway is Biosynthesis of nucleotide sugars - Lawsonia intracellularis PHE/MN1-00.
KEGG pathway lip01250
Class: Pathway map

Modules complete in this genome
- CMP-KDO biosynthesis, ribulose-5P => CMP-KDO (M00063)
- ADP-LDmanHep biosynthesis, sedoheptulose-7P => ADP-LDmanHep (M00064)
- UDP-Glc biosynthesis, Glc => UDP-Glc (M00549)
- dTDP-L-Rha biosynthesis, Glc-1P => dTDP-L-Rha (M00793)
- UDP-GlcNAc biosynthesis, prokaryotes, Fru-6P => UDP-GlcNAc (M00909)
- UDP-MurNAc biosynthesis, Fru-6P => UDP-MurNAc (M00995)
- GDP-L-Fuc biosynthesis, GDP-Man => GDP-L-Fuc (M01016)
- UDP-GlcA/GalA biosynthesis, UDP-Glc => UDP-GlcA => UDP-GalA (M00999)
- GDP-D-Rha4N biosynthesis, Fru-6P => GDP-D-Rha4N (M01006)
- GDP-Man biosynthesis, Fru-6P => GDP-Man (M01000)
